Nitrogen metabolism in Coraliomargarita akajimensis DSM 45221
Subsystem of KBase model GCF_000025905.1, a genome-scale metabolic model of Coraliomargarita akajimensis DSM 45221. It holds 6 reactions and 8 genes.
The model file names no subsystems; reactions are grouped by the subsystem or pathway that their identifiers have in BiGG, VMH, KEGG or MetaCyc, so a group may be only a fragment of its pathway.

- H+ + H2CO3 ⇌ H2O + CO2 in the cytosol. carbonate hydro-lyase (carbon-dioxide-forming) (EC 4.2.1.1), encoded by CAKA_RS11090. KEGG R00132.
- 2 H2O + NH3 + 6 Cytochrome c3+ ⇌ 8 H+ + Nitrite + 6 Cytochrome c2+ in the cytosol. ammonia:ferricytochrome-c oxidoreductase (EC 1.7.2.2), encoded by CAKA_RS14480. KEGG R05712.
- 3 NADH + 5 H+ + Nitrite → 2 H2O + 3 NAD + NH3 in the cytosol. ammonium-hydroxide:NADP+ oxidoreductase (EC 1.6.6.-, 1.7.1.15, 1.7.1.4), encoded by CAKA_RS07040 and CAKA_RS06750 and CAKA_RS01660.
- 2 H2O + NH3 + 6 Oxidizedferredoxin ⇌ 8 H+ + Nitrite + 6 Reducedferredoxin in the cytosol. Ammonia:ferredoxin oxidoreductase (EC 1.7.7.1), encoded by CAKA_RS01650. KEGG R00790.
- 3 NADPH + 5 H+ + Nitrite → 2 H2O + 3 NADP + NH3 in the cytosol. Nitrite reductase (NAD(P)H) (EC 1.7.1.4), encoded by CAKA_RS07040 and CAKA_RS06750.
- 16 H2O + 16 ATP + N2 + 8 Reducedferredoxin ⇌ 16 ADP + 16 Phosphate + 2 NH3 + 6 H+ + 8 Oxidizedferredoxin + H2 in the cytosol. reduced ferredoxin:dinitrogen oxidoreductase (ATP-hydrolysing) (EC 1.18.6.1), encoded by CAKA_RS14105 or CAKA_RS14115. KEGG R05185.

Genes: CAKA_RS07040, CAKA_RS06750, CAKA_RS01660, CAKA_RS11090, CAKA_RS01650, CAKA_RS14480, CAKA_RS14105, CAKA_RS14115